MetaCyc:pentose phosphate pathway (non-oxidative branch) I in an organism or community that the file does not name
Subsystem of Model Exported from COBRA Toolbox (emilpaulitz/PCM), a genome-scale metabolic model of an organism or community that the file does not name. It holds 8 reactions and 4 genes.

reaction | equation | compartment | EC | gene rule | PMID
D-Fructose 6-phosphate:D-glyceraldehyde-3-phosphate glycolaldehyde transferase | D-Fructose 6-phosphate + Glyceraldehyde 3-phosphate => 2 H+, proton + Xylulose 5-phosphate + Erythrose 4-phosphate | chloroplast | 2.2.1.1 | ATSus_1_2G44210 | -
D-Fructose 6-phosphate:D-glyceraldehyde-3-phosphate glycolaldehyde transferase (reversible) | 2 H+, proton + Xylulose 5-phosphate + Erythrose 4-phosphate => D-Fructose 6-phosphate + Glyceraldehyde 3-phosphate | chloroplast | 2.2.1.1 | ATSus_1_2G44210 | -
D-Fructose 6-phosphate:D-glyceraldehyde-3-phosphate glycolaldehyde transferase | D-Fructose 6-phosphate + Glyceraldehyde 3-phosphate => 2 H+, proton + Xylulose 5-phosphate + Erythrose 4-phosphate | chloroplast | 2.2.1.1 | ATSus_1_3G56090 | -
D-Fructose 6-phosphate:D-glyceraldehyde-3-phosphate glycolaldehyde transferase (reversible) | 2 H+, proton + Xylulose 5-phosphate + Erythrose 4-phosphate => D-Fructose 6-phosphate + Glyceraldehyde 3-phosphate | chloroplast | 2.2.1.1 | ATSus_1_3G56090 | -
sedoheptulose-7-phosphate:D-glyceraldehyde-3-phosphate glyceronetransferase (reversible) | D-Fructose 6-phosphate + Erythrose 4-phosphate => 2 H+, proton + Glyceraldehyde 3-phosphate + Sedoheptulose 7-phosphate | chloroplast | 2.2.1.2 | ATSus_1_5G21180 | -
sedoheptulose-7-phosphate:D-glyceraldehyde-3-phosphate glyceronetransferase | 2 H+, proton + Glyceraldehyde 3-phosphate + Sedoheptulose 7-phosphate => D-Fructose 6-phosphate + Erythrose 4-phosphate | chloroplast | 2.2.1.2 | ATSus_1_5G21180 | -
D-Ribulose-5-phosphate 3-epimerase (reversible) | Xylulose 5-phosphate => Ribulose 5-phosphate | chloroplast | 5.1.3.1 | ATSus_1_5G60010 | -
D-Ribulose-5-phosphate 3-epimerase | Ribulose 5-phosphate => Xylulose 5-phosphate | chloroplast | 5.1.3.1 | ATSus_1_5G60010 | -